One subsystem of S36_minglc_871_04-11-2021 (andreas-wagner-uzh/community-assembly-2022), a genome-scale metabolic model of an organism or community that the file does not name: 4 reactions.
The model file names no subsystems; reactions are grouped by the subsystem or pathway that their identifiers have in BiGG, VMH, KEGG or MetaCyc, so a group may be only a fragment of its pathway.

1. UDP-N-acetylmuramate:NADP+ oxidoreductase
   NADH + H+ + uaccg -> NAD + uamr  (cytosol)

2. Acetyl-CoA:D-glucosamine-6-phosphate N-acetyltransferase
   Acetyl-CoA + gam6p -> CoA + acgam6p  (cytosol)

3. N-Acetyl-D-glucosamine 1-phosphate 1,6-phosphomutase
   acgam6p <-> 2-acetamido-2-deoxy-1-O-phosphonato-alpha-D-glucopyranose  (cytosol)

4. Acetyl-CoA:D-glucosamine N-acetyltransferase
   Acetyl-CoA + gam -> CoA + N-Acetyl-D-glucosamine  (cytosol)

Subsystem: Amino sugar and nucleotide sugar metabolism